SRR9221964.asm1 (Gibbons-Lab/2021_microbiome_course_data): Cell Envelope Biosynthesis
Organism: an organism or community that the file does not name
47 reactions and 46 genes.
The model file names no subsystems; reactions are grouped by the subsystem or pathway that their identifiers have in BiGG, VMH, KEGG or MetaCyc, so a group may be only a fragment of its pathway.

- (R)-3-Hydroxyoctanoyl-[acyl-carrier protein] → H2O + Trans-Oct-2-enoyl-[acyl-carrier protein] in the cytosol. 3-hydroxyacyl-[acyl-carrier-protein] dehydratase (n-C8:0) (EC 2.3.1.-, 2.3.1.85, 2.3.1.86, 4.2.1.58, 4.2.1.59, 4.2.1.61), encoded by k141_1803_273 or k141_1974_3. KEGG R04537; MetaNetX MNXR94888.
- H+ + NADH + Trans-Oct-2-enoyl-[acyl-carrier protein] → NAD+ + Octanoyl-ACP (n-C8:0ACP) in the cytosol. Enoyl-[acyl-carrier-protein] reductase (NADH) (n-C8:0) (EC 2.3.1.-), encoded by k141_1787_2 or k141_1803_269. MetaNetX MNXR97867.
- H2O + Octanoyl-ACP (n-C8:0ACP) → Acyl carrier protein + H+ + Octanoate (n-C8:0) in the cytosol. Fatty-acyl-ACP hydrolase (EC 3.1.2.21), no gene assigned. MetaNetX MNXR99125.
- Acyl carrier protein + ATP + Tetradecenoate (n-C14:1) → AMP + Diphosphate + Cis-tetradec-7-enoyl-[acyl-carrier protein] (n-C14:1) in the cytosol. Acyl-[acyl-carrier-protein] synthetase  (n-C14:1) (EC 6.2.1.20), encoded by k141_1006_1 or k141_172_1 or k141_973_1. MetaNetX MNXR95141.
- Acyl carrier protein + ATP + Hexadecenoate (n-C16:1) → AMP + Cis-hexadec-9-enoyl-[acyl-carrier protein] (n-C16:1) + Diphosphate in the cytosol. Acyl-[acyl-carrier-protein] synthetase  (n-C16:1), encoded by k141_1006_1 or k141_172_1 or k141_973_1. MetaNetX MNXR95143.
- Acyl carrier protein + ATP + Dodecanoate (n-C12:0) → AMP + Dodecanoyl-ACP (n-C12:0ACP) + Diphosphate in the cytosol. Acyl-[acyl-carrier-protein] synthetase  (n-C12:0) (EC 6.2.1.), encoded by k141_1006_1 or k141_172_1 or k141_973_1. MetaNetX MNXR95146.
- Acyl carrier protein + ATP + Octanoate (n-C8:0) → AMP + Octanoyl-ACP (n-C8:0ACP) + Diphosphate in the cytosol. Acyl-[acyl-carrier-protein] synthetase  (n-C8:0) (EC 6.2.1.), encoded by k141_1006_1 or k141_172_1 or k141_973_1. MetaNetX MNXR95148.
- H+ + NADPH + Trans-Oct-2-enoyl-[acyl-carrier protein] → NADP+ + Octanoyl-ACP (n-C8:0ACP) in the cytosol. Enoyl-[acyl-carrier-protein] reductase (NADPH) (n-C8:0) (EC 2.3.1.86), encoded by k141_1787_2. MetaNetX MNXR97868.
- 2 D-Alanine + ATP ⇌ ADP + D-Alanyl-D-alanine + H+ + Phosphate in the cytosol. D-alanine-D-alanine ligase (reversible) (EC 6.3.2.4), encoded by k141_1375_1 or k141_1803_122 or k141_1844_145. Rhea 11224, 11225; KEGG R01150; MetaNetX MNXR95678.
- D-Alanyl-D-alanine + ATP + UDP-N-acetylmuramoyl-L-alanyl-D-gamma-glutamyl-meso-2,6-diaminopimelate → ADP + H+ + Phosphate + UDP-N-acetylmuramoyl-L-alanyl-D-glutamyl-meso-2,6-diaminopimeloyl-D-alanyl-D-alanine in the cytosol. UDP-N-acetylmuramoyl-L-alanyl-D-glutamyl-meso-2,6-diaminopimeloyl-D-alanyl-D-alanine synthetase (EC 6.3.2.10), encoded by k141_1105_31 or k141_1803_120 or k141_1803_23. MetaNetX MNXR105094.
- Undecaprenyl phosphate + UDP-N-acetylmuramoyl-L-alanyl-D-glutamyl-meso-2,6-diaminopimeloyl-D-alanyl-D-alanine → Undecaprenyl-diphospho-N-acetylmuramoyl-L-alanyl-D-glutamyl-meso-2,6-diaminopimeloyl-D-alanyl-D-alanine + UMP in the cytosol. Phospho-N-acetylmuramoyl-pentapeptide-transferase (meso-2,6-diaminopimelate) (EC 2.7.8.13), encoded by k141_555_8. MetaNetX MNXR102373.
- UDP-N-acetyl-D-glucosamine + Undecaprenyl-diphospho-N-acetylmuramoyl-L-alanyl-D-glutamyl-meso-2,6-diaminopimeloyl-D-alanyl-D-alanine → H+ + Undecaprenyl-diphospho-N-acetylmuramoyl-(N-acetylglucosamine)-L-ala-D-glu-meso-2,6-diaminopimeloyl-D-ala-D-ala + UDP in the cytosol. UDP-N-acetylglucosamine-N-acetylmuramyl-(pentapeptide)pyrophosphoryl-undecaprenol N-acetylglucosamine transferase (EC 2.4.1.227), encoded by k141_555_5 or k141_698_136. Rhea 31227, 31228; KEGG R05032, R06174; MetaNetX MNXR139325.
- ATP [cytosol] + CoA [cytosol] + Decanoate (n-C10:0) [periplasm] + H+ [periplasm] → AMP [cytosol] + Decanoyl-CoA (n-C10:0CoA) [cytosol] + H+ [cytosol] + Diphosphate [cytosol]. Fatty-acid-CoA ligase (decanoate transport via vectoral Co-A coupling), encoded by k141_2039_2 or k141_973_1. MetaNetX MNXR99142.
- Decanoyl-CoA (n-C10:0CoA) + H2O → CoA + Decanoate (n-C10:0) + H+ in the cytosol. Fatty-acid-CoA thioesterase (decanoate) (EC 3.1.2.2), no gene assigned. MetaNetX MNXR99127.
- ATP [cytosol] + CoA [cytosol] + Dodecanoate (n-C12:0) [periplasm] + H+ [periplasm] → AMP [cytosol] + Dodecanoyl-CoA (n-C12:0CoA) [cytosol] + H+ [cytosol] + Diphosphate [cytosol]. Fatty-acid-CoA ligase (dodecanoate transport via vectoral Co-A coupling), encoded by k141_2039_2 or k141_973_1. MetaNetX MNXR99144.
- Dodecanoyl-CoA (n-C12:0CoA) + H2O → CoA + Dodecanoate (n-C12:0) + H+ in the cytosol. Fatty-acid-CoA thioesterase (dodecanoate) (EC 3.1.2.2), no gene assigned. MetaNetX MNXR99128.
- ATP [cytosol] + CoA [cytosol] + H+ [periplasm] + Tetradecanoate (n-C14:0) [periplasm] → AMP [cytosol] + H+ [cytosol] + Diphosphate [cytosol] + Tetradecanoyl-CoA (n-C14:0CoA) [cytosol]. Fatty-acid-CoA ligase (tetradecanoate transport via vectoral Co-A coupling), encoded by k141_2039_2 or k141_973_1. MetaNetX MNXR99147.
- H2O + Tetradecanoyl-CoA (n-C14:0CoA) → CoA + H+ + Tetradecanoate (n-C14:0) in the cytosol. Fatty-acid-CoA thioesterase (tetradecanoate) (EC 3.1.2.2), no gene assigned. MetaNetX MNXR99129.
- ATP [cytosol] + CoA [cytosol] + H+ [periplasm] + Tetradecenoate (n-C14:1) [periplasm] → AMP [cytosol] + H+ [cytosol] + Diphosphate [cytosol] + Tetradecenoyl-CoA (n-C14:1CoA) [cytosol]. Fatty-acid-CoA ligase (tetradecenoate transport via vectoral Co-A coupling), encoded by k141_2039_2 or k141_973_1. MetaNetX MNXR99149.
- H2O + Tetradecenoyl-CoA (n-C14:1CoA) → CoA + H+ + Tetradecenoate (n-C14:1) in the cytosol. Fatty-acid-CoA thioesterase (tetradecenoate), no gene assigned. MetaNetX MNXR99130.
- ATP [cytosol] + CoA [cytosol] + H+ [periplasm] + Hexadecanoate (n-C16:0) [periplasm] → AMP [cytosol] + H+ [cytosol] + Palmitoyl-CoA (n-C16:0CoA) [cytosol] + Diphosphate [cytosol]. Fatty-acid-CoA ligase (hexadecanoate transport via vectoral Co-A coupling), encoded by k141_2039_2 or k141_973_1. Rhea 51716, 51717; MetaNetX MNXR99155.
- H2O + Palmitoyl-CoA (n-C16:0CoA) → CoA + H+ + Hexadecanoate (n-C16:0) in the cytosol. Fatty-acid-CoA thioesterase (hexadecanoate) (EC 3.1.2.2, 3.1.2.22), no gene assigned. Rhea 16645, 16646; KEGG R01274; MetaNetX MNXR99131.
- ATP [cytosol] + CoA [cytosol] + H+ [periplasm] + Hexadecenoate (n-C16:1) [periplasm] → AMP [cytosol] + H+ [cytosol] + Hexadecenoyl-CoA (n-C16:1CoA) [cytosol] + Diphosphate [cytosol]. Fatty-acid-CoA ligase (hexadecenoate transport via vectoral Co-A coupling), encoded by k141_2039_2 or k141_973_1. MetaNetX MNXR99158.
- H2O + Hexadecenoyl-CoA (n-C16:1CoA) → CoA + H+ + Hexadecenoate (n-C16:1) in the cytosol. Fatty-acid-CoA thioesterase (hexadecenoate), no gene assigned. MetaNetX MNXR99132.
- ATP [cytosol] + CoA [cytosol] + H+ [periplasm] + Octadecanoate (n-C18:0) [periplasm] → AMP [cytosol] + H+ [cytosol] + Diphosphate [cytosol] + Stearoyl-CoA (n-C18:0CoA) [cytosol]. Fatty-acid-CoA ligase (octadecanoate transport via vectoral Co-A coupling), encoded by k141_2039_2 or k141_973_1. Rhea 51720, 51721; MetaNetX MNXR99167.
- H2O + Stearoyl-CoA (n-C18:0CoA) → CoA + H+ + Octadecanoate (n-C18:0) in the cytosol. Fatty-acid-CoA thioesterase (octadecanoate) (EC 3.1.2.2), no gene assigned. Rhea 30139, 30140; KEGG R08174; MetaNetX MNXR99133.
- ATP [cytosol] + CoA [cytosol] + H+ [periplasm] + Octadecenoate (n-C18:1) [periplasm] → AMP [cytosol] + H+ [cytosol] + Octadecenoyl-CoA (n-C18:1CoA) [cytosol] + Diphosphate [cytosol]. Fatty-acid-CoA ligase (octadecenoate transport via vectoral Co-A coupling), encoded by k141_2039_2 or k141_973_1. MetaNetX MNXR99173.
- H2O + Octadecenoyl-CoA (n-C18:1CoA) → CoA + H+ + Octadecenoate (n-C18:1) in the cytosol. Fatty-acid-CoA thioesterase (octadecenoate), no gene assigned. MetaNetX MNXR99134.
- ATP [cytosol] + CoA [cytosol] + H+ [periplasm] + Hexanoate (n-C6:0) [periplasm] → AMP [cytosol] + H+ [cytosol] + Hexanoyl-CoA (n-C6:0CoA) [cytosol] + Diphosphate [cytosol]. Fatty-acid-CoA ligase (hexanoate transport via vectoral Co-A coupling), encoded by k141_2039_2 or k141_973_1. MetaNetX MNXR99204.
- ATP [cytosol] + CoA [cytosol] + H+ [periplasm] + Octanoate (n-C8:0) [periplasm] → AMP [cytosol] + H+ [cytosol] + Octanoyl-CoA (n-C8:0CoA) [cytosol] + Diphosphate [cytosol]. Fatty-acid-CoA ligase (octanoate transport via vectoral Co-A coupling), encoded by k141_2039_2 or k141_973_1. Rhea 51824, 51825; MetaNetX MNXR99206.
- H2O + Octanoyl-CoA (n-C8:0CoA) → CoA + H+ + Octanoate (n-C8:0) in the cytosol. Fatty-acid-CoA thioesterase (octanoate), no gene assigned. Rhea 30143, 30144; MetaNetX MNXR99140.
- Acetyl-CoA + D-Glucosamine 1-phosphate → N-Acetyl-D-glucosamine 1-phosphate + CoA + H+ in the cytosol. Glucosamine-1-phosphate N-acetyltransferase (EC 2.3.1.157, 2.3.1.4), encoded by k141_1287_2 or k141_1484_18 or k141_237_2. MetaNetX MNXR99841.
- N-Acetyl-D-glucosamine 1-phosphate + H+ + UTP → Diphosphate + UDP-N-acetyl-D-glucosamine in the cytosol. UDP-N-acetylglucosamine diphosphorylase (EC 2.7.7.23), encoded by k141_1287_2 or k141_1484_18 or k141_237_2. MetaNetX MNXR105033.
- Phosphoenolpyruvate + UDP-N-acetyl-D-glucosamine → Phosphate + UDP-N-acetyl-3-O-(1-carboxyvinyl)-D-glucosamine in the cytosol. UDP-N-acetylglucosamine 1-carboxyvinyltransferase (EC 2.5.1.7), encoded by k141_1326_60. Rhea 18681, 18682; KEGG R00660; MetaNetX MNXR105032.
- H+ + NADPH + UDP-N-acetyl-3-O-(1-carboxyvinyl)-D-glucosamine → NADP+ + UDP-N-acetylmuramate in the cytosol. UDP-N-acetylenolpyruvoylglucosamine reductase (EC 1.3.1.98), encoded by k141_1345_1 or k141_1702_1 or k141_555_4. Rhea 12248, 12249; KEGG R03192; MetaNetX MNXR141027.
- L-Alanine + ATP + UDP-N-acetylmuramate → ADP + H+ + Phosphate + UDP-N-acetylmuramoyl-L-alanine in the cytosol. UDP-N-acetylmuramoyl-L-alanine synthetase (EC 6.3.2.8), encoded by k141_1110_27 or k141_1375_2 or k141_976_2. Rhea 23372, 23373; KEGG R03193; MetaNetX MNXR141024.
- ATP + D-Glutamate + UDP-N-acetylmuramoyl-L-alanine → ADP + H+ + Phosphate + UDP-N-acetylmuramoyl-L-alanyl-D-glutamate in the cytosol. UDP-N-acetylmuramoyl-L-alanyl-D-glutamate synthetase (EC 6.3.2.9), encoded by k141_555_7 or k141_847_1. Rhea 16429, 16430; KEGG R02783; MetaNetX MNXR105038.
- Meso-2,6-Diaminoheptanedioate + ATP + UDP-N-acetylmuramoyl-L-alanyl-D-glutamate → ADP + H+ + Phosphate + UDP-N-acetylmuramoyl-L-alanyl-D-gamma-glutamyl-meso-2,6-diaminopimelate in the cytosol. UDP-N-acetylmuramoyl-L-alanyl-D-glutamyl-meso-2,6-diaminopimelate synthetase (EC 6.3.2.13), encoded by k141_198_1 or k141_758_2. MetaNetX MNXR105013.
- D-Glucose 1-phosphate + H+ + UTP → Diphosphate + UDPglucose in the cytosol. UTP-glucose-1-phosphate uridylyltransferase (irreversible) (EC 2.7.7.64, 2.7.7.9), encoded by k141_1326_3 or k141_186_112 or k141_23_3 or k141_530_2 or (k141_1326_3 and k141_186_112) or (k141_186_112 and k141_203_3). Rhea 19889, 19890; KEGG R00289; MetaNetX MNXR143121.
- D-Fructose 6-phosphate + L-Glutamine → D-Glucosamine 6-phosphate + L-Glutamate in the cytosol. Glutamine-fructose-6-phosphate transaminase (EC 2.6.1.16), encoded by k141_1484_7 or k141_1803_107. MetaNetX MNXR100107.
- D-Glucosamine 1-phosphate ⇌ D-Glucosamine 6-phosphate in the cytosol. Phosphoglucosamine mutase (EC 5.4.2.10), encoded by k141_1491_2 or k141_1803_106 or k141_807_1. Rhea 23424, 23425; KEGG R02060; MetaNetX MNXR102526.
- D-Glutamate ⇌ L-Glutamate in the cytosol. Glutamate racemase (EC 5.1.1.3), encoded by k141_130_1 or k141_1844_126. Rhea 12813, 12814; KEGG R00260; MetaNetX MNXR100288.
- H2O + 1D-myo-Inositol 1-phosphate → Myo-Inositol + Phosphate in the cytosol. Myo-inositol 1-phosphatase (EC 3.1.3.25), encoded by k141_1354_1. Rhea 27670, 27671; KEGG R01185; MetaNetX MNXR101570.
- H2O + Undecaprenyl diphosphate → H+ + Phosphate + Undecaprenyl phosphate in the cytosol. Undecaprenyl-diphosphatase, encoded by k141_1296_5 or k141_98_1. Rhea 17069, 17070; MetaNetX MNXR105042.
- H2O + Undecaprenyl diphosphate → H+ + Phosphate + Undecaprenyl phosphate in the extracellular space. Undecaprenyl-diphosphatase (periplasm), encoded by k141_1296_5. Rhea 17069, 17070; MetaNetX MNXR105042.
- GDP-D-mannose + H2O → GMP + 2 H+ + D-Mannose 1-phosphate in the cytosol. GDP-mannose phyrophosphatase (EC 3.6.1.-, 3.6.1.21), no gene assigned. Rhea 27978, 27979; KEGG R00881; MetaNetX MNXR100092.
- GDP + H+ + D-Mannose 1-phosphate → GDP-D-mannose + Phosphate in the cytosol. Mannose-1-phosphate guanylyltransferase (GDP) (EC 2.7.7.22), encoded by k141_1287_2. Rhea 12905, 12906; KEGG R00883; MetaNetX MNXR101376.

Genes: k141_1803_273, k141_1974_3, k141_1006_1, k141_172_1, k141_973_1, k141_1375_1, k141_1803_122, k141_1844_145, k141_1787_2, k141_1803_269, k141_2039_2, k141_1287_2, k141_1484_18, k141_237_2, k141_1326_3, k141_186_112, k141_23_3, k141_530_2, k141_203_3, k141_1484_7, k141_1803_107, k141_130_1, k141_1844_126, k141_1354_1, k141_555_8, k141_1491_2, k141_1803_106, k141_807_1, k141_198_1, k141_758_2, k141_1326_60, k141_555_5, k141_698_136, k141_555_7, k141_847_1, k141_1110_27, k141_1375_2, k141_976_2, k141_1345_1, k141_1702_1, k141_555_4, k141_1296_5, k141_98_1, k141_1105_31, k141_1803_120, k141_1803_23